Phenylalanine, tyrosine and tryptophan biosynthesis in an organism or community that the file does not name
Subsystem of model_Enovogranatense_leaf (Grupo-de-Diseno-de-Productos-y-Procesos/GEMs-E.-novogranatense), a genome-scale metabolic model of an organism or community that the file does not name. It holds 20 reactions and 54 genes.
The model file names no subsystems; reactions are grouped by the subsystem or pathway that their identifiers have in BiGG, VMH, KEGG or MetaCyc, so a group may be only a fragment of its pathway.

1. N-(5-Phospho-D-ribosyl)anthranilate:pyrophosphate (rxn00791_d0), EC 2.4.2.18
   PPi + H+ + N-5-phosphoribosyl-anthranilate <-> Anthranilate + PRPP  (d0)
   Genes: KAJ8753494.1

2. ANS (rxn27709_d0), EC 4.1.3.27
   L-Glutamine + Chorismate <-> Pyruvate + L-Glutamate + H+ + Anthranilate  (d0)
   Genes: KAJ8747848.1 or KAJ8748069.1 or KAJ8749698.1 or KAJ8749706.1 or KAJ8749738.1 or KAJ8754503.1 or KAJ8760204.1 or KAJ8761047.1 or KAJ8763991.1 or KAJ8764098.1

3. Aromatic amino acid transferase (rxn28083_d0), EC 2.6.1.79
   L-Glutamate + Prephenate <-> 2-Oxoglutarate + Pretyrosine  (d0)
   Genes: KAJ8765799.1

4. L-Arogenate hydro-lyase (decarboxylating) (rxn19253_d0), EC 4.2.1.51, 4.2.1.91
   H+ + Pretyrosine <-> H2O + CO2 + L-Phenylalanine  (d0)
   Genes: KAJ8750020.1 or KAJ8761832.1 or KAJ8768018.1 or KAJ8768240.1 or KAJ8768778.1

5. L-arogenate:NADP+ oxidoreductase (rxn24109_d0), EC 1.3.1.79, 1.3.1.78
   NADP + Pretyrosine <-> NADPH + CO2 + L-Tyrosine  (d0)
   Genes: KAJ8753186.1 or KAJ8755240.1 or KAJ8767980.1 or KAJ8769433.1

6. Chorismate pyruvatemutase (rxn01256_c0), EC 5.4.99.5
   Chorismate <-> Prephenate  (cytosol)
   Genes: KAJ8750077.1 or KAJ8751886.1 or KAJ8759161.1 or KAJ8775306.1

7. Phosphoenolpyruvate:D-erythrose-4-phosphate (rxn01332_d0), EC 4.1.2.15, 2.5.1.54
   H2O + Phosphoenolpyruvate + D-Erythrose4-phosphate <-> Phosphate + DAHP  (d0)
   Genes: KAJ8762582.1 or KAJ8763802.1 or KAJ8765587.1 or KAJ8769586.1 or KAJ8769598.1 or KAJ8769599.1 or KAJ8769694.1 or KAJ8769697.1 or KAJ8772097.1

8. 2-Dehydro-3-deoxy-D-arabino-heptonate 7-phosphate phosphate-lyase (rxn02212_d0), EC 4.2.3.4
   DAHP <-> Phosphate + 5-Dehydroquinate  (d0)
   Genes: KAJ8771169.1

9. 3-Dehydroquinate hydro-lyase (rxn02213_d0), EC 4.2.1.10
   5-Dehydroquinate <-> H2O + 3-Dehydroshikimate  (d0)
   Genes: KAJ8748396.1 or KAJ8759705.1 or KAJ8760717.1 or KAJ8760750.1 or KAJ8766460.1 or KAJ8767531.1 or KAJ8898668.1

10. Shikimate:NADP+ 5-oxidoreductase (rxn01740_d0), EC 1.1.1.282, 1.1.1.25
   NADP + Shikimate <-> NADPH + H+ + 3-Dehydroshikimate  (d0)
   Genes: KAJ8748396.1 or KAJ8759705.1 or KAJ8760717.1 or KAJ8760750.1 or KAJ8766460.1 or KAJ8767531.1 or KAJ8898668.1

11. ATP:shikimate 3-phosphotransferase (rxn01739_d0), EC 2.7.1.71
   ATP + Shikimate <-> ADP + H+ + 3-phosphoshikimate  (d0)
   Genes: KAJ8765629.1 or KAJ8771934.1

12. Phosphoenolpyruvate:3-phosphoshikimate (rxn02476_d0), EC 2.5.1.19
   Phosphoenolpyruvate + 3-phosphoshikimate <-> Phosphate + 5-O--1-Carboxyvinyl-3-phosphoshikimate  (d0)
   Genes: KAJ8749047.1

13. 5-O-(1-Carboxyvinyl)-3-phosphoshikimate phosphate-lyase (rxn01255_d0), EC 4.2.3.5
   5-O--1-Carboxyvinyl-3-phosphoshikimate <-> Phosphate + Chorismate  (d0)
   Genes: KAJ8760248.1 or KAJ8760296.1

14. Chorismate pyruvatemutase (rxn01256_d0), EC 5.4.99.5
   Chorismate <-> Prephenate  (d0)
   Genes: KAJ8750077.1 or KAJ8751886.1 or KAJ8759161.1 or KAJ8775306.1

15. Prephenate hydro-lyase (decarboxylating) (rxn01000_d0), EC 4.2.1.51, 4.2.1.91
   H+ + Prephenate <-> H2O + CO2 + Phenylpyruvate  (d0)
   Genes: KAJ8750020.1 or KAJ8761832.1 or KAJ8768018.1 or KAJ8768240.1 or KAJ8768778.1

16. IGPS:PRAI (indole-3-glycerol-phosphate synthetase/N-5'-phosphoribosylanthranilate isomerase complex) (rxn28082_d0), EC 5.3.1.24
   N-5-phosphoribosyl-anthranilate <-> 1-(2-carboxyphenylamino)-1-deoxyribulose 5-phosphate  (d0)
   Genes: KAJ8769454.1

17. 1-(2-Carboxyphenylamino)-1-deoxy-D-ribulose-5-phosphate (rxn02507_d0), EC 4.1.1.48
   H+ + 1-(2-carboxyphenylamino)-1-deoxyribulose 5-phosphate <-> H2O + CO2 + Indoleglycerol phosphate  (d0)
   Genes: KAJ8748607.1 or KAJ8899525.1

18. (1S,2R)-1-C-(indol-3-yl)glycerol 3-phosphate (rxn28615_d0), EC 4.1.2.8, 4.2.1.20
   Indoleglycerol phosphate <-> Glyceraldehyde3-phosphate + indol  (d0)
   Genes: KAJ8747675.1 or KAJ8749477.1 or KAJ8899465.1

19. L-Serine hydro-lyase (adding indoleglycerol-phosphate) (rxn26013_d0), EC 4.2.1.20, 4.2.1.122
   L-Serine + indol <-> H2O + L-Tryptophan  (d0)
   Genes: KAJ8747675.1 or KAJ8749477.1 or KAJ8899465.1

20. anthocyanidin synthase (leucocyanidin->cyanidin) (rxn05036_c0), EC 1.14.20.4
   Leucocyanidin + O2 + 2-Oxoglutarate + H+ <-> Cyanidin + Succinate + CO2 + 2 H2O  (cytosol)
   Genes: KAJ8766165.1